Fatty acid oxidation in Homo sapiens (part 6 of 7)
Subsystem of ecModel (SysBioChalmers/EnzymeConstrained_humanModels), a genome-scale metabolic model of Homo sapiens. It holds 975 reactions and 58 genes.

reaction | equation | compartment | EC | gene rule | PMID
RE3170R (arm) | (8Z,11Z,14Z,17Z)-eicosatetraenoyl-CoA + H+ + malonyl-CoA => pmet_RE3170R | endoplasmic reticulum | - | ELOVL5 or ELOVL1 or ELOVL6 or ELOVL2 | -
RE3170R (No1) | 0.00010288 prot_Q9NYP7 [extracellular] + pmet_RE3170R [endoplasmic reticulum] => CO2 [endoplasmic reticulum] + CoA [endoplasmic reticulum] + 3-oxo-docosa-10,13,16,19-all-cis-tetraenoyl-CoA [endoplasmic reticulum] | several | - | ELOVL5 | -
RE3171R (No1) | H+ [endoplasmic reticulum] + NADPH [endoplasmic reticulum] + 3-oxo-docosa-10,13,16,19-all-cis-tetraenoyl-CoA [endoplasmic reticulum] + 3.8052e-06 prot_Q9BW60 [extracellular] => NADP+ [endoplasmic reticulum] + 3(S)-hydroxy-docosa-10,13,16,19-all-cis-tetraenoyl-CoA [endoplasmic reticulum] | several | - | ELOVL1 | -
RE3172R (No1) | 3(S)-hydroxy-docosa-10,13,16,19-all-cis-tetraenoyl-CoA [endoplasmic reticulum] + 1.4172e-07 prot_Q9BW60 [extracellular] => H2O [endoplasmic reticulum] + trans,cis,cis,cis,cis-2,10,13,16,19-docosapentaenoyl-CoA [endoplasmic reticulum] | several | - | ELOVL1 | -
RE3169R (No1) | H+ [endoplasmic reticulum] + NADPH [endoplasmic reticulum] + trans,cis,cis,cis,cis-2,10,13,16,19-docosapentaenoyl-CoA [endoplasmic reticulum] + 3.8052e-06 prot_Q9BW60 [extracellular] => 10,13,16,19-docosatetraenoyl-CoA [endoplasmic reticulum] + NADP+ [endoplasmic reticulum] | several | - | ELOVL1 | -
RE3174R (arm) | 10,13,16,19-docosatetraenoyl-CoA + H+ + malonyl-CoA => pmet_RE3174R | endoplasmic reticulum | - | ELOVL5 or ELOVL1 or ELOVL6 or ELOVL2 | -
RE3174R (No1) | 0.00010288 prot_Q9NYP7 [extracellular] + pmet_RE3174R [endoplasmic reticulum] => CO2 [endoplasmic reticulum] + CoA [endoplasmic reticulum] + 3-oxo-tetracosa-12,15,18,21-all-cis-tetraenoyl-CoA [endoplasmic reticulum] | several | - | ELOVL5 | -
RE3175R (No1) | H+ [endoplasmic reticulum] + NADPH [endoplasmic reticulum] + 3-oxo-tetracosa-12,15,18,21-all-cis-tetraenoyl-CoA [endoplasmic reticulum] + 3.8052e-06 prot_Q9BW60 [extracellular] => NADP+ [endoplasmic reticulum] + 3(S)-hydroxy-tetracosa-12,15,18,21-all-cis-tetraenoyl-CoA [endoplasmic reticulum] | several | - | ELOVL1 | -
RE3176R (No1) | 3(S)-hydroxy-tetracosa-12,15,18,21-all-cis-tetraenoyl-CoA [endoplasmic reticulum] + 1.4172e-07 prot_Q9BW60 [extracellular] => H2O [endoplasmic reticulum] + trans,cis,cis,cis,cis-2,12,15,18,21-tetracosapentaenoyl-CoA [endoplasmic reticulum] | several | - | ELOVL1 | -
RE3173R (No1) | H+ [endoplasmic reticulum] + NADPH [endoplasmic reticulum] + trans,cis,cis,cis,cis-2,12,15,18,21-tetracosapentaenoyl-CoA [endoplasmic reticulum] + 3.8052e-06 prot_Q9BW60 [extracellular] => 12,15,18,21-tetracosatetraenoyl-CoA [endoplasmic reticulum] + NADP+ [endoplasmic reticulum] | several | - | ELOVL1 | -
RE3173R (reversible) (No1) | 12,15,18,21-tetracosatetraenoyl-CoA [endoplasmic reticulum] + NADP+ [endoplasmic reticulum] + 1.4172e-07 prot_Q9BW60 [extracellular] => H+ [endoplasmic reticulum] + NADPH [endoplasmic reticulum] + trans,cis,cis,cis,cis-2,12,15,18,21-tetracosapentaenoyl-CoA [endoplasmic reticulum] | several | - | ELOVL1 | -
RE3176R (reversible) (No1) | H2O [endoplasmic reticulum] + trans,cis,cis,cis,cis-2,12,15,18,21-tetracosapentaenoyl-CoA [endoplasmic reticulum] + 1.4172e-07 prot_Q9BW60 [extracellular] => 3(S)-hydroxy-tetracosa-12,15,18,21-all-cis-tetraenoyl-CoA [endoplasmic reticulum] | several | - | ELOVL1 | -
RE3175R (reversible) (No1) | NADP+ [endoplasmic reticulum] + 3(S)-hydroxy-tetracosa-12,15,18,21-all-cis-tetraenoyl-CoA [endoplasmic reticulum] + 1.4172e-07 prot_Q9BW60 [extracellular] => H+ [endoplasmic reticulum] + NADPH [endoplasmic reticulum] + 3-oxo-tetracosa-12,15,18,21-all-cis-tetraenoyl-CoA [endoplasmic reticulum] | several | - | ELOVL1 | -
RE3174R (No2) | 0.00010288 prot_Q9BW60 [extracellular] + pmet_RE3174R [endoplasmic reticulum] => CO2 [endoplasmic reticulum] + CoA [endoplasmic reticulum] + 3-oxo-tetracosa-12,15,18,21-all-cis-tetraenoyl-CoA [endoplasmic reticulum] | several | - | ELOVL1 | -
RE3174R (No3) | 0.00010288 prot_Q9H5J4 [extracellular] + pmet_RE3174R [endoplasmic reticulum] => CO2 [endoplasmic reticulum] + CoA [endoplasmic reticulum] + 3-oxo-tetracosa-12,15,18,21-all-cis-tetraenoyl-CoA [endoplasmic reticulum] | several | - | ELOVL6 | -
RE3174R (No4) | 0.00010288 prot_Q9NXB9 [extracellular] + pmet_RE3174R [endoplasmic reticulum] => CO2 [endoplasmic reticulum] + CoA [endoplasmic reticulum] + 3-oxo-tetracosa-12,15,18,21-all-cis-tetraenoyl-CoA [endoplasmic reticulum] | several | - | ELOVL2 | -
RE3169R (reversible) (No1) | 10,13,16,19-docosatetraenoyl-CoA [endoplasmic reticulum] + NADP+ [endoplasmic reticulum] + 1.4172e-07 prot_Q9BW60 [extracellular] => H+ [endoplasmic reticulum] + NADPH [endoplasmic reticulum] + trans,cis,cis,cis,cis-2,10,13,16,19-docosapentaenoyl-CoA [endoplasmic reticulum] | several | - | ELOVL1 | -
RE3172R (reversible) (No1) | H2O [endoplasmic reticulum] + trans,cis,cis,cis,cis-2,10,13,16,19-docosapentaenoyl-CoA [endoplasmic reticulum] + 1.4172e-07 prot_Q9BW60 [extracellular] => 3(S)-hydroxy-docosa-10,13,16,19-all-cis-tetraenoyl-CoA [endoplasmic reticulum] | several | - | ELOVL1 | -
RE3171R (reversible) (No1) | NADP+ [endoplasmic reticulum] + 3(S)-hydroxy-docosa-10,13,16,19-all-cis-tetraenoyl-CoA [endoplasmic reticulum] + 1.4172e-07 prot_Q9BW60 [extracellular] => H+ [endoplasmic reticulum] + NADPH [endoplasmic reticulum] + 3-oxo-docosa-10,13,16,19-all-cis-tetraenoyl-CoA [endoplasmic reticulum] | several | - | ELOVL1 | -
RE3170R (No2) | 0.00010288 prot_Q9BW60 [extracellular] + pmet_RE3170R [endoplasmic reticulum] => CO2 [endoplasmic reticulum] + CoA [endoplasmic reticulum] + 3-oxo-docosa-10,13,16,19-all-cis-tetraenoyl-CoA [endoplasmic reticulum] | several | - | ELOVL1 | -
RE3170R (No3) | 0.00010288 prot_Q9H5J4 [extracellular] + pmet_RE3170R [endoplasmic reticulum] => CO2 [endoplasmic reticulum] + CoA [endoplasmic reticulum] + 3-oxo-docosa-10,13,16,19-all-cis-tetraenoyl-CoA [endoplasmic reticulum] | several | - | ELOVL6 | -
RE3170R (No4) | 0.00010288 prot_Q9NXB9 [extracellular] + pmet_RE3170R [endoplasmic reticulum] => CO2 [endoplasmic reticulum] + CoA [endoplasmic reticulum] + 3-oxo-docosa-10,13,16,19-all-cis-tetraenoyl-CoA [endoplasmic reticulum] | several | - | ELOVL2 | -
RE3106R (reversible) (No1) | (8Z,11Z,14Z,17Z)-eicosatetraenoyl-CoA [endoplasmic reticulum] + NADP+ [endoplasmic reticulum] + 1.4172e-07 prot_Q9BW60 [extracellular] => H+ [endoplasmic reticulum] + NADPH [endoplasmic reticulum] + eicosa-(2E,8Z,11Z,14Z,17Z)-pentaenoyl-CoA [endoplasmic reticulum] | several | - | ELOVL1 | -
RE3113R (reversible) (No1) | H2O [endoplasmic reticulum] + eicosa-(2E,8Z,11Z,14Z,17Z)-pentaenoyl-CoA [endoplasmic reticulum] + 1.4172e-07 prot_Q9BW60 [extracellular] => 3(S)-hydroxy-all-cis-8,11,14,17-eicosatetraenoyl-CoA [endoplasmic reticulum] | several | - | ELOVL1 | -
RE3112R (reversible) (No1) | NADP+ [endoplasmic reticulum] + 3(S)-hydroxy-all-cis-8,11,14,17-eicosatetraenoyl-CoA [endoplasmic reticulum] + 1.4172e-07 prot_Q9BW60 [extracellular] => H+ [endoplasmic reticulum] + NADPH [endoplasmic reticulum] + 3-keto-eicosa-8,11,14,17-all-cis-tetraenoyl-CoA [endoplasmic reticulum] | several | - | ELOVL1 | -
RE3110R (No2) | 0.00010288 prot_Q9BW60 [extracellular] + pmet_RE3110R [endoplasmic reticulum] => CO2 [endoplasmic reticulum] + CoA [endoplasmic reticulum] + 3-keto-eicosa-8,11,14,17-all-cis-tetraenoyl-CoA [endoplasmic reticulum] | several | - | ELOVL1 | -
RE3110R (No3) | 0.00010288 prot_Q9H5J4 [extracellular] + pmet_RE3110R [endoplasmic reticulum] => CO2 [endoplasmic reticulum] + CoA [endoplasmic reticulum] + 3-keto-eicosa-8,11,14,17-all-cis-tetraenoyl-CoA [endoplasmic reticulum] | several | - | ELOVL6 | -
RE3110R (No4) | 0.00010288 prot_Q9NXB9 [extracellular] + pmet_RE3110R [endoplasmic reticulum] => CO2 [endoplasmic reticulum] + CoA [endoplasmic reticulum] + 3-keto-eicosa-8,11,14,17-all-cis-tetraenoyl-CoA [endoplasmic reticulum] | several | - | ELOVL2 | -
RE3120R (arm) | (5Z,8Z,11Z,14Z,17Z)-eicosapentaenoyl-CoA + H+ + malonyl-CoA => pmet_RE3120R | endoplasmic reticulum | - | ELOVL5 or ELOVL1 or ELOVL6 or ELOVL2 | -
RE3120R (No1) | 0.00010288 prot_Q9NYP7 [extracellular] + pmet_RE3120R [endoplasmic reticulum] => CO2 [endoplasmic reticulum] + CoA [endoplasmic reticulum] + 3-oxo-docosa-7,10,13,16,19-all-cis-pentaenoyl-CoA [endoplasmic reticulum] | several | - | ELOVL5 | -
RE3121R (No1) | H+ [endoplasmic reticulum] + NADPH [endoplasmic reticulum] + 3-oxo-docosa-7,10,13,16,19-all-cis-pentaenoyl-CoA [endoplasmic reticulum] + 3.8052e-06 prot_Q9BW60 [extracellular] => NADP+ [endoplasmic reticulum] + 3(S)-hydroxy-docosa-7,10,13,16,19-all-cis-pentaenoyl-CoA [endoplasmic reticulum] | several | - | ELOVL1 | -
RE3122R (No1) | 3(S)-hydroxy-docosa-7,10,13,16,19-all-cis-pentaenoyl-CoA [endoplasmic reticulum] + 1.4172e-07 prot_Q9BW60 [extracellular] => H2O [endoplasmic reticulum] + 2-trans-7,10,13,16,19-all-cis-docosahexaenoyl-CoA [endoplasmic reticulum] | several | - | ELOVL1 | -
RE3119R (No1) | H+ [endoplasmic reticulum] + NADPH [endoplasmic reticulum] + 2-trans-7,10,13,16,19-all-cis-docosahexaenoyl-CoA [endoplasmic reticulum] + 3.8052e-06 prot_Q9BW60 [extracellular] => (7Z,10Z,13Z,16Z,19Z)-docosapentaenoyl-CoA [endoplasmic reticulum] + NADP+ [endoplasmic reticulum] | several | - | ELOVL1 | -
RE3119R (reversible) (No1) | (7Z,10Z,13Z,16Z,19Z)-docosapentaenoyl-CoA [endoplasmic reticulum] + NADP+ [endoplasmic reticulum] + 1.4172e-07 prot_Q9BW60 [extracellular] => H+ [endoplasmic reticulum] + NADPH [endoplasmic reticulum] + 2-trans-7,10,13,16,19-all-cis-docosahexaenoyl-CoA [endoplasmic reticulum] | several | - | ELOVL1 | -
RE3122R (reversible) (No1) | H2O [endoplasmic reticulum] + 2-trans-7,10,13,16,19-all-cis-docosahexaenoyl-CoA [endoplasmic reticulum] + 1.4172e-07 prot_Q9BW60 [extracellular] => 3(S)-hydroxy-docosa-7,10,13,16,19-all-cis-pentaenoyl-CoA [endoplasmic reticulum] | several | - | ELOVL1 | -
RE3121R (reversible) (No1) | NADP+ [endoplasmic reticulum] + 3(S)-hydroxy-docosa-7,10,13,16,19-all-cis-pentaenoyl-CoA [endoplasmic reticulum] + 1.4172e-07 prot_Q9BW60 [extracellular] => H+ [endoplasmic reticulum] + NADPH [endoplasmic reticulum] + 3-oxo-docosa-7,10,13,16,19-all-cis-pentaenoyl-CoA [endoplasmic reticulum] | several | - | ELOVL1 | -
RE3120R (No2) | 0.00010288 prot_Q9BW60 [extracellular] + pmet_RE3120R [endoplasmic reticulum] => CO2 [endoplasmic reticulum] + CoA [endoplasmic reticulum] + 3-oxo-docosa-7,10,13,16,19-all-cis-pentaenoyl-CoA [endoplasmic reticulum] | several | - | ELOVL1 | -
RE3120R (No3) | 0.00010288 prot_Q9H5J4 [extracellular] + pmet_RE3120R [endoplasmic reticulum] => CO2 [endoplasmic reticulum] + CoA [endoplasmic reticulum] + 3-oxo-docosa-7,10,13,16,19-all-cis-pentaenoyl-CoA [endoplasmic reticulum] | several | - | ELOVL6 | -
RE3120R (No4) | 0.00010288 prot_Q9NXB9 [extracellular] + pmet_RE3120R [endoplasmic reticulum] => CO2 [endoplasmic reticulum] + CoA [endoplasmic reticulum] + 3-oxo-docosa-7,10,13,16,19-all-cis-pentaenoyl-CoA [endoplasmic reticulum] | several | - | ELOVL2 | -
RE3161R (arm) | H+ + linoleoyl-CoA + malonyl-CoA => pmet_RE3161R | endoplasmic reticulum | - | ELOVL5 or ELOVL1 or ELOVL6 or ELOVL2 | -
RE3161R (No1) | 0.00010288 prot_Q9NYP7 [extracellular] + pmet_RE3161R [endoplasmic reticulum] => CO2 [endoplasmic reticulum] + CoA [endoplasmic reticulum] + 3-oxoeicosa-cis,cis-11,14-dienoyl-CoA [endoplasmic reticulum] | several | - | ELOVL5 | -
RE3162R (No1) | H+ [endoplasmic reticulum] + NADPH [endoplasmic reticulum] + 3-oxoeicosa-cis,cis-11,14-dienoyl-CoA [endoplasmic reticulum] + 3.8052e-06 prot_Q9BW60 [extracellular] => NADP+ [endoplasmic reticulum] + (3S)-hydroxy-eicosa-cis,cis-11,14-dienoyl-CoA [endoplasmic reticulum] | several | - | ELOVL1 | -
RE3163R (No1) | (3S)-hydroxy-eicosa-cis,cis-11,14-dienoyl-CoA [endoplasmic reticulum] + 1.4172e-07 prot_Q9BW60 [extracellular] => H2O [endoplasmic reticulum] + trans,cis,cis-2,11,14-eicosatrienoyl-CoA [endoplasmic reticulum] | several | - | ELOVL1 | -
RE3164R (No1) | H+ [endoplasmic reticulum] + NADPH [endoplasmic reticulum] + trans,cis,cis-2,11,14-eicosatrienoyl-CoA [endoplasmic reticulum] + 3.8052e-06 prot_Q9BW60 [extracellular] => (11Z,14Z)-eicosadienoyl-CoA [endoplasmic reticulum] + NADP+ [endoplasmic reticulum] | several | - | ELOVL1 | -
RE3164R (reversible) (No1) | (11Z,14Z)-eicosadienoyl-CoA [endoplasmic reticulum] + NADP+ [endoplasmic reticulum] + 1.4172e-07 prot_Q9BW60 [extracellular] => H+ [endoplasmic reticulum] + NADPH [endoplasmic reticulum] + trans,cis,cis-2,11,14-eicosatrienoyl-CoA [endoplasmic reticulum] | several | - | ELOVL1 | -
RE3163R (reversible) (No1) | H2O [endoplasmic reticulum] + trans,cis,cis-2,11,14-eicosatrienoyl-CoA [endoplasmic reticulum] + 1.4172e-07 prot_Q9BW60 [extracellular] => (3S)-hydroxy-eicosa-cis,cis-11,14-dienoyl-CoA [endoplasmic reticulum] | several | - | ELOVL1 | -
RE3162R (reversible) (No1) | NADP+ [endoplasmic reticulum] + (3S)-hydroxy-eicosa-cis,cis-11,14-dienoyl-CoA [endoplasmic reticulum] + 1.4172e-07 prot_Q9BW60 [extracellular] => H+ [endoplasmic reticulum] + NADPH [endoplasmic reticulum] + 3-oxoeicosa-cis,cis-11,14-dienoyl-CoA [endoplasmic reticulum] | several | - | ELOVL1 | -
RE3161R (No2) | 0.00010288 prot_Q9BW60 [extracellular] + pmet_RE3161R [endoplasmic reticulum] => CO2 [endoplasmic reticulum] + CoA [endoplasmic reticulum] + 3-oxoeicosa-cis,cis-11,14-dienoyl-CoA [endoplasmic reticulum] | several | - | ELOVL1 | -
RE3161R (No3) | 0.00010288 prot_Q9H5J4 [extracellular] + pmet_RE3161R [endoplasmic reticulum] => CO2 [endoplasmic reticulum] + CoA [endoplasmic reticulum] + 3-oxoeicosa-cis,cis-11,14-dienoyl-CoA [endoplasmic reticulum] | several | - | ELOVL6 | -
RE3161R (No4) | 0.00010288 prot_Q9NXB9 [extracellular] + pmet_RE3161R [endoplasmic reticulum] => CO2 [endoplasmic reticulum] + CoA [endoplasmic reticulum] + 3-oxoeicosa-cis,cis-11,14-dienoyl-CoA [endoplasmic reticulum] | several | - | ELOVL2 | -
RE3165R (arm) | dihomo-gamma-linolenoyl-CoA + H+ + malonyl-CoA => pmet_RE3165R | endoplasmic reticulum | - | ELOVL5 or ELOVL1 or ELOVL6 or ELOVL2 | -
RE3165R (No1) | 0.00010288 prot_Q9NYP7 [extracellular] + pmet_RE3165R [endoplasmic reticulum] => CO2 [endoplasmic reticulum] + CoA [endoplasmic reticulum] + 3-oxo-docosa-cis,cis,cis-10,13,16-trienoyl-CoA [endoplasmic reticulum] | several | - | ELOVL5 | -
RE3166R (No1) | H+ [endoplasmic reticulum] + NADPH [endoplasmic reticulum] + 3-oxo-docosa-cis,cis,cis-10,13,16-trienoyl-CoA [endoplasmic reticulum] + 3.8052e-06 prot_Q9BW60 [extracellular] => NADP+ [endoplasmic reticulum] + 3(S)-hydroxy-10,13,16-all-cis-docosatrienoyl-CoA [endoplasmic reticulum] | several | - | ELOVL1 | -
RE3167R (No1) | 3(S)-hydroxy-10,13,16-all-cis-docosatrienoyl-CoA [endoplasmic reticulum] + 1.4172e-07 prot_Q9BW60 [extracellular] => H2O [endoplasmic reticulum] + trans,cis,cis,cis-2,10,13,16-docosatetraenoyl-CoA [endoplasmic reticulum] | several | - | ELOVL1 | -
RE3168R (No1) | H+ [endoplasmic reticulum] + NADPH [endoplasmic reticulum] + trans,cis,cis,cis-2,10,13,16-docosatetraenoyl-CoA [endoplasmic reticulum] + 3.8052e-06 prot_Q9BW60 [extracellular] => 10,13,16-docosatrienoyl-CoA [endoplasmic reticulum] + NADP+ [endoplasmic reticulum] | several | - | ELOVL1 | -
RE3168R (reversible) (No1) | 10,13,16-docosatrienoyl-CoA [endoplasmic reticulum] + NADP+ [endoplasmic reticulum] + 1.4172e-07 prot_Q9BW60 [extracellular] => H+ [endoplasmic reticulum] + NADPH [endoplasmic reticulum] + trans,cis,cis,cis-2,10,13,16-docosatetraenoyl-CoA [endoplasmic reticulum] | several | - | ELOVL1 | -
RE3167R (reversible) (No1) | H2O [endoplasmic reticulum] + trans,cis,cis,cis-2,10,13,16-docosatetraenoyl-CoA [endoplasmic reticulum] + 1.4172e-07 prot_Q9BW60 [extracellular] => 3(S)-hydroxy-10,13,16-all-cis-docosatrienoyl-CoA [endoplasmic reticulum] | several | - | ELOVL1 | -
RE3166R (reversible) (No1) | NADP+ [endoplasmic reticulum] + 3(S)-hydroxy-10,13,16-all-cis-docosatrienoyl-CoA [endoplasmic reticulum] + 1.4172e-07 prot_Q9BW60 [extracellular] => H+ [endoplasmic reticulum] + NADPH [endoplasmic reticulum] + 3-oxo-docosa-cis,cis,cis-10,13,16-trienoyl-CoA [endoplasmic reticulum] | several | - | ELOVL1 | -
RE3165R (No2) | 0.00010288 prot_Q9BW60 [extracellular] + pmet_RE3165R [endoplasmic reticulum] => CO2 [endoplasmic reticulum] + CoA [endoplasmic reticulum] + 3-oxo-docosa-cis,cis,cis-10,13,16-trienoyl-CoA [endoplasmic reticulum] | several | - | ELOVL1 | -
RE3165R (No3) | 0.00010288 prot_Q9H5J4 [extracellular] + pmet_RE3165R [endoplasmic reticulum] => CO2 [endoplasmic reticulum] + CoA [endoplasmic reticulum] + 3-oxo-docosa-cis,cis,cis-10,13,16-trienoyl-CoA [endoplasmic reticulum] | several | - | ELOVL6 | -
RE3165R (No4) | 0.00010288 prot_Q9NXB9 [extracellular] + pmet_RE3165R [endoplasmic reticulum] => CO2 [endoplasmic reticulum] + CoA [endoplasmic reticulum] + 3-oxo-docosa-cis,cis,cis-10,13,16-trienoyl-CoA [endoplasmic reticulum] | several | - | ELOVL2 | -
Absorption Or Uptake of 13-Docosenoic Acid into Cells (arm) | ATP [cytosol] + cis-erucic acid [extracellular] + CoA [cytosol] => pmet_DOCO13EFATP [cytosol] | several | - | SLC27A1 or SLC27A2 or SLC27A3 or SLC27A4 | -
Absorption Or Uptake of 13-Docosenoic Acid into Cells (No1) | 4.6296e-05 prot_Q6PCB7 [extracellular] + pmet_DOCO13EFATP [cytosol] => AMP [cytosol] + PPi [cytosol] + 13-Docosenoyl Coenzyme A [cytosol] | several | - | SLC27A1 | -
Absorption Or Uptake of 13-Docosenoic Acid into Cells (No2) | 0.0095785 prot_O14975 [extracellular] + pmet_DOCO13EFATP [cytosol] => AMP [cytosol] + PPi [cytosol] + 13-Docosenoyl Coenzyme A [cytosol] | several | - | SLC27A2 | -
Absorption Or Uptake of 13-Docosenoic Acid into Cells (No3) | 4.6296e-05 prot_Q5K4L6 [extracellular] + pmet_DOCO13EFATP [cytosol] => AMP [cytosol] + PPi [cytosol] + 13-Docosenoyl Coenzyme A [cytosol] | several | - | SLC27A3 | -
Absorption Or Uptake of 13-Docosenoic Acid into Cells (No4) | 4.6296e-05 prot_Q6P1M0 [extracellular] + pmet_DOCO13EFATP [cytosol] => AMP [cytosol] + PPi [cytosol] + 13-Docosenoyl Coenzyme A [cytosol] | several | - | SLC27A4 | -
Fatty Acid Beta Oxidation (C10:1->C8:0), Peroxisomal (No1) | (2E)-decenoyl-CoA [peroxisome] + CoA [peroxisome] + H2O [peroxisome] + NAD+ [peroxisome] + 1.5288e-07 prot_Q08426 [extracellular] + 1.5288e-07 prot_P09110 [extracellular] + 1.5288e-07 prot_P51659 [extracellular] => acetyl-CoA [peroxisome] + H+ [peroxisome] + NADH [peroxisome] + octanoyl-CoA [peroxisome] | several | - | ACAA1 and EHHADH and HSD17B4 | -
Fatty Acid Beta Xoidation (C12:1->C10), Peroxisomal (No1) | (2E)-dodecenoyl-CoA [peroxisome] + CoA [peroxisome] + H2O [peroxisome] + NAD+ [peroxisome] + 1.5288e-07 prot_Q08426 [extracellular] + 1.5288e-07 prot_P09110 [extracellular] + 1.5288e-07 prot_P51659 [extracellular] => acetyl-CoA [peroxisome] + decanoyl-CoA [peroxisome] + H+ [peroxisome] + NADH [peroxisome] | several | - | ACAA1 and EHHADH and HSD17B4 | -
Fatty Acid Alpha Oxidation (2-Hydroxyphytanoyl Coenzyme A) (NADP), Peroxisomal (No1) | 2-hydroxyphytanoyl-CoA [peroxisome] + H2O [peroxisome] + NADP+ [peroxisome] + 7.4873e-05 prot_P51648 [extracellular] + 7.4873e-05 prot_Q9UJ83 [extracellular] => formyl-CoA [peroxisome] + 2 H+ [peroxisome] + NADPH [peroxisome] + pristanic acid [peroxisome] | several | - | ALDH3A2 and HACL1 | -
RE3072X (reversible) (No1) | 2(S)-pristanal [peroxisome] + formyl-CoA [peroxisome] + 2.0576e-06 prot_Q9UJ83 [extracellular] => 3(S)-2-Hydroxyphytanoyl Coenzyme A [peroxisome] | several | - | HACL1 | -
RE3072X (No1) | 3(S)-2-Hydroxyphytanoyl Coenzyme A [peroxisome] + 2.0576e-06 prot_Q9UJ83 [extracellular] => 2(S)-pristanal [peroxisome] + formyl-CoA [peroxisome] | several | - | HACL1 | -
Long-Chain-Fatty-Acid- Coenzyme A Ligase (arm) | ATP + CoA + pristanic acid => pmet_RE3074X | peroxisome | - | ACSL4 or ACSL3 or SLC27A2 or ACSL1 or ACSL5 | -
Long-Chain-Fatty-Acid- Coenzyme A Ligase (No1) | 0.0095785 prot_O60488 [extracellular] + pmet_RE3074X [peroxisome] => (2S)-pristanoyl-CoA [peroxisome] + AMP [peroxisome] + PPi [peroxisome] | several | - | ACSL4 | -
Long-Chain-Fatty-Acid- Coenzyme A Ligase (reversible) (arm) | (2S)-pristanoyl-CoA + AMP + PPi => pmet_RE3074X_REV | peroxisome | - | ACSL4 or ACSL3 or SLC27A2 or ACSL1 or ACSL5 | -
Long-Chain-Fatty-Acid- Coenzyme A Ligase (reversible) (No1) | 0.00023148 prot_O60488 [extracellular] + pmet_RE3074X_REV [peroxisome] => ATP [peroxisome] + CoA [peroxisome] + pristanic acid [peroxisome] | several | - | ACSL4 | -
Fatty Acid Activation (C15), Peroxisomal (No1) | ATP [peroxisome] + CoA [peroxisome] + pristanic acid [peroxisome] + 0.0095785 prot_O14975 [extracellular] => AMP [peroxisome] + PPi [peroxisome] + Pristanoyl Coenzyme A [peroxisome] | several | - | SLC27A2 | -
Peroxisomal Lumped Long Chain Fatty Acid Oxidation (No1) | 3 CoA [peroxisome] + 3 H2O [peroxisome] + 3 NAD+ [peroxisome] + 2 O2 [peroxisome] + Pristanoyl Coenzyme A [peroxisome] + 4.5863e-07 prot_O15254 [extracellular] + 4.5863e-07 prot_Q08426 [extracellular] + 4.5863e-07 prot_P09110 [extracellular] + 4.5863e-07 prot_P51659 [extracellular] => acetyl-CoA [peroxisome] + 3 H+ [peroxisome] + 2 H2O2 [peroxisome] + 3 NADH [peroxisome] + 2 propanoyl-CoA [peroxisome] + 4,8 Dimethylnonanoyl Coenzyme A [peroxisome] | several | - | ACAA1 and ACOX3 and EHHADH and HSD17B4 | -
Peroxisomal Acyl Coenzyme A Thioesterase (No1) | H2O [peroxisome] + Pristanoyl Coenzyme A [peroxisome] + 8.4175e-07 prot_P49753 [extracellular] => CoA [peroxisome] + H+ [peroxisome] + pristanic acid [peroxisome] | several | - | ACOT2 | -
Fatty Acid Beta Oxidation (C15Br->C13Br), Peroxisomal (No1) | CoA [peroxisome] + H2O [peroxisome] + NAD+ [peroxisome] + O2 [peroxisome] + Pristanoyl Coenzyme A [peroxisome] + 1.5288e-07 prot_O15254 [extracellular] + 1.5288e-07 prot_Q08426 [extracellular] + 1.5288e-07 prot_P09110 [extracellular] + 1.5288e-07 prot_P51659 [extracellular] => 4,8,12-trimethyltridecanoyl-CoA [peroxisome] + H+ [peroxisome] + H2O2 [peroxisome] + NADH [peroxisome] + propanoyl-CoA [peroxisome] | several | - | ACAA1 and ACOX3 and EHHADH and HSD17B4 | -
Fatty Acid Beta Oxidation (C13Br->C11Br), Peroxisomal (No1) | 4,8,12-trimethyltridecanoyl-CoA [peroxisome] + CoA [peroxisome] + H2O [peroxisome] + NAD+ [peroxisome] + O2 [peroxisome] + 1.5288e-07 prot_O15254 [extracellular] + 1.5288e-07 prot_Q08426 [extracellular] + 1.5288e-07 prot_P09110 [extracellular] + 1.5288e-07 prot_P51659 [extracellular] => acetyl-CoA [peroxisome] + H+ [peroxisome] + H2O2 [peroxisome] + NADH [peroxisome] + 2,6,10-Trimethyl Undecanoyl Coenzyme A [peroxisome] | several | - | ACAA1 and ACOX3 and EHHADH and HSD17B4 | -
Fatty Acid Beta Oxidation (C11Br->C9Br), Peroxisomal (No1) | CoA [peroxisome] + H+ [peroxisome] + H2O [peroxisome] + NAD+ [peroxisome] + O2 [peroxisome] + 2,6,10-Trimethyl Undecanoyl Coenzyme A [peroxisome] + 1.5288e-07 prot_O15254 [extracellular] + 1.5288e-07 prot_Q08426 [extracellular] + 1.5288e-07 prot_P09110 [extracellular] + 1.5288e-07 prot_P51659 [extracellular] => H2O2 [peroxisome] + NADH [peroxisome] + propanoyl-CoA [peroxisome] + 4,8 Dimethylnonanoyl Coenzyme A [peroxisome] | several | - | ACAA1 and ACOX3 and EHHADH and HSD17B4 | -
Long-Chain-Fatty-Acid- Coenzyme A Ligase (reversible) (No2) | 0.00023148 prot_O95573 [extracellular] + pmet_RE3074X_REV [peroxisome] => ATP [peroxisome] + CoA [peroxisome] + pristanic acid [peroxisome] | several | - | ACSL3 | -
Long-Chain-Fatty-Acid- Coenzyme A Ligase (reversible) (No3) | 0.00023148 prot_O14975 [extracellular] + pmet_RE3074X_REV [peroxisome] => ATP [peroxisome] + CoA [peroxisome] + pristanic acid [peroxisome] | several | - | SLC27A2 | -
Long-Chain-Fatty-Acid- Coenzyme A Ligase (reversible) (No4) | 0.00023148 prot_P33121 [extracellular] + pmet_RE3074X_REV [peroxisome] => ATP [peroxisome] + CoA [peroxisome] + pristanic acid [peroxisome] | several | - | ACSL1 | -
Long-Chain-Fatty-Acid- Coenzyme A Ligase (reversible) (No5) | 0.00023148 prot_Q9ULC5 [extracellular] + pmet_RE3074X_REV [peroxisome] => ATP [peroxisome] + CoA [peroxisome] + pristanic acid [peroxisome] | several | - | ACSL5 | -
Long-Chain-Fatty-Acid- Coenzyme A Ligase (No2) | 0.0095785 prot_O95573 [extracellular] + pmet_RE3074X [peroxisome] => (2S)-pristanoyl-CoA [peroxisome] + AMP [peroxisome] + PPi [peroxisome] | several | - | ACSL3 | -
Long-Chain-Fatty-Acid- Coenzyme A Ligase (No3) | 0.0095785 prot_O14975 [extracellular] + pmet_RE3074X [peroxisome] => (2S)-pristanoyl-CoA [peroxisome] + AMP [peroxisome] + PPi [peroxisome] | several | - | SLC27A2 | -
Long-Chain-Fatty-Acid- Coenzyme A Ligase (No4) | 0.0095785 prot_P33121 [extracellular] + pmet_RE3074X [peroxisome] => (2S)-pristanoyl-CoA [peroxisome] + AMP [peroxisome] + PPi [peroxisome] | several | - | ACSL1 | -
Long-Chain-Fatty-Acid- Coenzyme A Ligase (No5) | 0.0095785 prot_Q9ULC5 [extracellular] + pmet_RE3074X [peroxisome] => (2S)-pristanoyl-CoA [peroxisome] + AMP [peroxisome] + PPi [peroxisome] | several | - | ACSL5 | -
Fatty Acid Alpha Oxidation (2-Hydroxyphytanoyl Coenzyme A) (NAD), Peroxisomal (No1) | 2-hydroxyphytanoyl-CoA [peroxisome] + H2O [peroxisome] + NAD+ [peroxisome] + 7.9365e-05 prot_P51648 [extracellular] + 7.9365e-05 prot_Q9UJ83 [extracellular] => formyl-CoA [peroxisome] + 2 H+ [peroxisome] + NADH [peroxisome] + pristanic acid [peroxisome] | several | - | ALDH3A2 and HACL1 | -
Fatty Acid Beta Oxidation (C17->C15), Mitochondrial (No1) | CoA [mitochondria] + FAD [mitochondria] + H2O [mitochondria] + heptadecanoyl-CoA [mitochondria] + NAD+ [mitochondria] + 6.825e-06 prot_P49748 [extracellular] + 6.825e-06 prot_P40939 [extracellular] + 6.825e-06 prot_P55084 [extracellular] => acetyl-CoA [mitochondria] + FADH2 [mitochondria] + H+ [mitochondria] + NADH [mitochondria] + pentadecanoyl-CoA [mitochondria] | several | - | ACADVL and HADHA and HADHB | -
Beta Oxidation of Long Chain Fatty Acid (Odd Chain) (arm) | 6 CoA + 6 FAD + 6 H2O + 6 NAD+ + pentadecanoyl-CoA => pmet_FAOXC150m | mitochondria | - | ACADM or ACADS | -
Beta Oxidation of Long Chain Fatty Acid (Odd Chain) (No1) | 1.4468e-05 prot_P11310 [extracellular] + pmet_FAOXC150m [mitochondria] => 6 acetyl-CoA [mitochondria] + 6 FADH2 [mitochondria] + 6 H+ [mitochondria] + 6 NADH [mitochondria] + propanoyl-CoA [mitochondria] | several | - | ACADM | -
Beta Oxidation of Long Chain Fatty Acid (Odd Chain) (No2) | 6.825e-06 prot_P16219 [extracellular] + pmet_FAOXC150m [mitochondria] => 6 acetyl-CoA [mitochondria] + 6 FADH2 [mitochondria] + 6 H+ [mitochondria] + 6 NADH [mitochondria] + propanoyl-CoA [mitochondria] | several | - | ACADS | -
Fatty Acid Beta Oxidation (C15->C13), Mitochondrial (No1) | CoA [mitochondria] + FAD [mitochondria] + H2O [mitochondria] + NAD+ [mitochondria] + pentadecanoyl-CoA [mitochondria] + 6.825e-06 prot_P49748 [extracellular] + 6.825e-06 prot_P40939 [extracellular] + 6.825e-06 prot_P55084 [extracellular] => acetyl-CoA [mitochondria] + FADH2 [mitochondria] + H+ [mitochondria] + NADH [mitochondria] + Tridecanoyl Coenzyme A [mitochondria] | several | - | ACADVL and HADHA and HADHB | -
Fatty Acid Beta Oxidation (C13->C11), Mitochondrial (No1) | CoA [mitochondria] + FAD [mitochondria] + H2O [mitochondria] + NAD+ [mitochondria] + Tridecanoyl Coenzyme A [mitochondria] + 6.825e-06 prot_P49748 [extracellular] + 6.825e-06 prot_P40939 [extracellular] + 6.825e-06 prot_P55084 [extracellular] => acetyl-CoA [mitochondria] + FADH2 [mitochondria] + H+ [mitochondria] + NADH [mitochondria] + Undecanoyl Coenzyme A [mitochondria] | several | - | ACADVL and HADHA and HADHB | -
Fatty Acid Beta Oxidation (C11->C9), Mitochondrial (No1) | CoA [mitochondria] + FAD [mitochondria] + H2O [mitochondria] + NAD+ [mitochondria] + Undecanoyl Coenzyme A [mitochondria] + 1.5288e-07 prot_P11310 [extracellular] + 1.5288e-07 prot_P30084 [extracellular] + 1.5288e-07 prot_Q16836 [extracellular] + 1.5288e-07 prot_P42765 [extracellular] => acetyl-CoA [mitochondria] + FADH2 [mitochondria] + H+ [mitochondria] + NADH [mitochondria] + Nonanoyl Coenzyme A [mitochondria] | several | - | ACADM and ECHS1 and HADH and ACAA2 | -
Fatty Acid Beta Oxidation (C9->C7), Mitochondrial (No1) | CoA [mitochondria] + FAD [mitochondria] + H2O [mitochondria] + NAD+ [mitochondria] + Nonanoyl Coenzyme A [mitochondria] + 1.5288e-07 prot_P11310 [extracellular] + 1.5288e-07 prot_P30084 [extracellular] + 1.5288e-07 prot_Q16836 [extracellular] + 1.5288e-07 prot_P42765 [extracellular] => acetyl-CoA [mitochondria] + FADH2 [mitochondria] + H+ [mitochondria] + NADH [mitochondria] + Heptanoyl Coenzyme A [mitochondria] | several | - | ACADM and ECHS1 and HADH and ACAA2 | -
Fatty Acid Beta Oxidation (C7->C5), Mitochondrial (No1) | CoA [mitochondria] + FAD [mitochondria] + H2O [mitochondria] + NAD+ [mitochondria] + Heptanoyl Coenzyme A [mitochondria] + 1.5288e-07 prot_P11310 [extracellular] + 1.5288e-07 prot_P30084 [extracellular] + 1.5288e-07 prot_Q16836 [extracellular] + 1.5288e-07 prot_P42765 [extracellular] => acetyl-CoA [mitochondria] + FADH2 [mitochondria] + H+ [mitochondria] + NADH [mitochondria] + Pentanoyl Coenzyme A [mitochondria] | several | - | ACADM and ECHS1 and HADH and ACAA2 | -
Fatty Acid Beta Oxidation (C5->C3), Mitochondrial (No1) | CoA [mitochondria] + FAD [mitochondria] + H2O [mitochondria] + NAD+ [mitochondria] + Pentanoyl Coenzyme A [mitochondria] + 1.5288e-07 prot_P16219 [extracellular] + 1.5288e-07 prot_P30084 [extracellular] + 1.5288e-07 prot_Q16836 [extracellular] + 1.5288e-07 prot_P42765 [extracellular] => acetyl-CoA [mitochondria] + FADH2 [mitochondria] + H+ [mitochondria] + NADH [mitochondria] + propanoyl-CoA [mitochondria] | several | - | ACADS and ECHS1 and HADH and ACAA2 | -
Fatty Acid Beta Oxidation (C18:2->C16:2), Mitochondrial (No1) | CoA [mitochondria] + FAD [mitochondria] + H2O [mitochondria] + linoleoyl-CoA [mitochondria] + NAD+ [mitochondria] + 6.825e-06 prot_P49748 [extracellular] + 6.825e-06 prot_P40939 [extracellular] + 6.825e-06 prot_P55084 [extracellular] => acetyl-CoA [mitochondria] + FADH2 [mitochondria] + H+ [mitochondria] + NADH [mitochondria] + 7,10-Hexadecadienoyl Coenzyme A [mitochondria] | several | - | ACADVL and HADHA and HADHB | -
Fatty Acid Beta Oxidation (C16:2->C14:2), Mitochondrial (No1) | CoA [mitochondria] + FAD [mitochondria] + H2O [mitochondria] + NAD+ [mitochondria] + 7,10-Hexadecadienoyl Coenzyme A [mitochondria] + 6.825e-06 prot_P49748 [extracellular] + 6.825e-06 prot_P40939 [extracellular] + 6.825e-06 prot_P55084 [extracellular] => acetyl-CoA [mitochondria] + FADH2 [mitochondria] + H+ [mitochondria] + NADH [mitochondria] + 5,8-Tetradecadienoyl Coenzyme A [mitochondria] | several | - | ACADVL and HADHA and HADHB | -
Fatty Acid Beta Oxidation (C18:2->C18:2Oh), Mitochondrial (No1) | FAD [mitochondria] + H2O [mitochondria] + linoleoyl-CoA [mitochondria] + 2.3837e-06 prot_P49748 [extracellular] + 2.3837e-06 prot_P40939 [extracellular] => FADH2 [mitochondria] + 3-Hydroxyoctadecadienoyl Coenzyme A [mitochondria] | several | - | ACADVL and HADHA | -
Fatty Acid Beta Oxidation (C22:5->C22:6), Mitochondrial (No1) | (4Z,7Z,10Z,13Z,16Z)-docosapentaenoyl-CoA [mitochondria] + FAD [mitochondria] + 6.825e-06 prot_P49748 [extracellular] => FADH2 [mitochondria] + 2,4,7,10,13,16-Docosahexenoyl Coenzyme A [mitochondria] | several | - | ACADVL | -
Fatty Acid Beta Oxidation (C22:6->C22:5), Mitochondrial (No1) | H+ [mitochondria] + NADPH [mitochondria] + 2,4,7,10,13,16-Docosahexenoyl Coenzyme A [mitochondria] + 2.924e-05 prot_Q16698 [extracellular] => NADP+ [mitochondria] + 3,7,10,13,16-Docosapentenoyl Coenzyme A [mitochondria] | several | - | DECR1 | -
Isomerization (C22:5), Mitochondrial (No1) | 3,7,10,13,16-Docosapentenoyl Coenzyme A [mitochondria] + 1.0175e-05 prot_P42126 [extracellular] => 2,7,10,13,16-Docosapentenoyl Coenzyme A [mitochondria] | several | - | ECI1 | -
Fatty Acid Beta Oxidation (C22:5->C20:4), Mitochondrial (No1) | CoA [mitochondria] + H2O [mitochondria] + NAD+ [mitochondria] + 2,7,10,13,16-Docosapentenoyl Coenzyme A [mitochondria] + 1.8769e-05 prot_P40939 [extracellular] + 1.8769e-05 prot_P55084 [extracellular] => acetyl-CoA [mitochondria] + H+ [mitochondria] + NADH [mitochondria] + 5,8,11,14-Eicosatetraenoyl Coenzyme A [mitochondria] | several | - | HADHA and HADHB | -
Fatty Acid Beta Oxidation (C20:4->C18:4), Mitochondrial (No1) | CoA [mitochondria] + FAD [mitochondria] + H2O [mitochondria] + NAD+ [mitochondria] + 5,8,11,14-Eicosatetraenoyl Coenzyme A [mitochondria] + 6.825e-06 prot_P49748 [extracellular] + 6.825e-06 prot_P40939 [extracellular] + 6.825e-06 prot_P55084 [extracellular] => acetyl-CoA [mitochondria] + FADH2 [mitochondria] + H+ [mitochondria] + NADH [mitochondria] + 3,6,9,12-Octadecatetraenoyl Coenzyme A [mitochondria] | several | - | ACADVL and HADHA and HADHB | -
Isomerization of (C18:4), Mitochondrial (No1) | 3,6,9,12-Octadecatetraenoyl Coenzyme A [mitochondria] + 1.0175e-05 prot_P42126 [extracellular] => 2,6,9,12-Octadecatetraenoyl Coenzyme A [mitochondria] | several | - | ECI1 | -
Fatty Acid Beta Oxidation (C18:4->C16:3), Mitochondrial (No1) | CoA [mitochondria] + H2O [mitochondria] + NAD+ [mitochondria] + 2,6,9,12-Octadecatetraenoyl Coenzyme A [mitochondria] + 1.8769e-05 prot_P40939 [extracellular] + 1.8769e-05 prot_P55084 [extracellular] => acetyl-CoA [mitochondria] + H+ [mitochondria] + NADH [mitochondria] + 4,7,10-Hexadecatrienoyl Coenzyme A [mitochondria] | several | - | HADHA and HADHB | -
Fatty Acid Beta Oxidation (C22:6->C22:7), Mitochondrial (No1) | (4Z,7Z,10Z,13Z,16Z,19Z)-docosahexaenoyl-CoA [mitochondria] + FAD [mitochondria] + 6.825e-06 prot_P49748 [extracellular] => FADH2 [mitochondria] + 2,4,7,10,13,16,19-Docosaheptenoyl Coenzyme A [mitochondria] | several | - | ACADVL | -